Dioxin degradation in Escherichia coli O9:H4 (strain HS)
Subsystem of Path2Models BMID000000141285, a genome-scale metabolic model of Escherichia coli O9:H4 (strain HS). It holds 8 reactions and 13 genes.
The model assigns no subsystems; reactions are grouped by the KEGG pathway of their KEGG reaction, so a group may be only a fragment of its pathway. Arrows are two-way because the pipeline did not curate directions.

reaction | equation | compartment | EC | gene rule | PMID
R02601 | H2O + 2-Hydroxy-2,4-pentadienoate <-> 4-hydroxy-2-oxopentanoate | intracellular | 4.2.1.-, 4.2.1.80 | EcHS_A0414 or MetaCyc_GHHI_412_MONOMER | -
4-hydroxy-2-oxopentanoate pyruvate-lyase (acetaldehyde-forming) | pyruvate + acetaldehyde <-> 4-hydroxy-2-oxopentanoate | intracellular | 4.1.3.39 | EcHS_A0416 or MetaCyc_GHHI_414_MONOMER | -
acetaldehyde:NAD+ oxidoreductase (CoA-acetylating) | H(+) + NADH(2-) + acetyl-CoA(4-) <-> CoA + acetaldehyde + NAD(+) | intracellular | 1.2.1.10 | EcHS_A0415 or EcHS_A1350 or EcHS_A2584 or MetaCyc_GHHI_1467_MONOMER or MetaCyc_GHHI_3789_MONOMER or MetaCyc_GHHI_413_MONOMER | -
biphenyl,NADH2:oxygen oxidoreductase (2,3-hydroxylating) | H(+) + NADH(2-) + biphenyl + dioxygen <-> (1S,2R)-3-phenylcyclohexa-3,5-diene-1,2-diol + NAD(+) | intracellular | 1.14.12.18 | EcHS_A2692 or EcHS_A2694 | -
biphenyl,NADH:oxygen oxidoreductase (2,3-hydroxylating) | H(+) + biphenyl + dioxygen + NADPH <-> (1S,2R)-3-phenylcyclohexa-3,5-diene-1,2-diol + NADP(+) | intracellular | 1.14.12.18 | EcHS_A2692 or EcHS_A2694 | -
R05262 | H(+) + dioxygen + NADPH + 4-chlorobiphenyl <-> NADP(+) + (1S,2R)-3-(4-chlorophenyl)cyclohexa-3,5-diene-1,2-diol | intracellular | 1.14.12.18 | EcHS_A2692 or EcHS_A2694 | -
biphenyl,NADH:oxygen oxidoreductase (2,3-hydroxylating) | H(+) + NADH(2-) + dioxygen + 4-chlorobiphenyl <-> (1S,2R)-3-(4-chlorophenyl)cyclohexa-3,5-diene-1,2-diol + NAD(+) | intracellular | 1.14.12.18 | EcHS_A2692 or EcHS_A2694 | -
R03966 | (3E)-2-oxohex-3-enedioate <-> (3E)-2-oxohex-3-enedioate | intracellular | 5.3.2.-, 5.3.2.6 | EcHS_A1545 | -

Genes: EcHS_A0416, MetaCyc_GHHI_414_MONOMER, EcHS_A0414, MetaCyc_GHHI_412_MONOMER, EcHS_A1545, EcHS_A0415, EcHS_A1350, EcHS_A2584, MetaCyc_GHHI_1467_MONOMER, MetaCyc_GHHI_3789_MONOMER, MetaCyc_GHHI_413_MONOMER, EcHS_A2692, EcHS_A2694